KBase model GCF_000525655.1: Citric Acid Cycle
Organism: Corynebacterium falsenii DSM 44353
3 reactions and 3 genes.
The model file names no subsystems; reactions are grouped by the subsystem or pathway that their identifiers have in BiGG, VMH, KEGG or MetaCyc, so a group may be only a fragment of its pathway.

1. fumarate reductase, EC 1.3.99.1
   Fumarate + 2-Demethylmenaquinol 8 <=> Succinate + 2-Demethylmenaquinone 8  (cytosol)
   Genes: BI88_RS10580 or (BI88_RS10575 and BI88_RS10580)

2. fumarate reductase, EC 1.3.99.1
   Fumarate + Menaquinol 8 <=> Succinate + Menaquinone 8  (cytosol)
   Genes: BI88_RS10580 or (BI88_RS10575 and BI88_RS10580)

3. Malate dehydrogenase (menaquinone 8 as acceptor), EC 1.1.99.16
   L-Malate + Menaquinone 8 => Oxaloacetate + Menaquinol 8  (cytosol)
   Genes: BI88_RS06265

Genes: BI88_RS10580, BI88_RS10575, BI88_RS06265